# Phospholipid Biosynthesis CL(10:0/12:0/10:0/12:0) (SMP0553163)

Organism: Roseomonas mucosa ATCC BAA-692
Category: Metabolite Pathway / Metabolic
Propagated by homology from SMP0001761

## Summary
Phospholipids are membrane components in E. coli. The major phospholipids of E. coli are phosphatidylethanolamine, phosphatidylglycerol, and cardiolipin. All phospholipids contain sn-glycerol-3-phosphate esterified with fatty acids at the sn-1 and sn-2 positions. The reaction starts from a glycerone phosphate (dihydroxyacetone phosphate) produced in glycolysis. The glycerone phosphate is transformed into an sn-glycerol 3-phosphate (glycerol 3 phosphate) by NADPH-driven glycerol-3-phosphate dehydrogenase. sn-Glycerol 3-phosphate is transformed to a 1-acyl-sn-glycerol 3-phosphate (lysophosphatidic acid). This can be achieved by an sn-glycerol-3-phosphate acyltransferase that interacts either with a long-chain acyl-CoA or with an acyl-[acp]. The 1-acyl-sn-glycerol 3-phosphate is transformed into a 1,2-diacyl-sn-glycerol 3-phosphate (phosphatidic acid) through a 1-acylglycerol-3-phosphate O-acyltransferase. This compound is then converted into a CPD-diacylglycerol through a CTP phosphatidate cytididyltransferase. CPD-diacylglycerol can be transformed either into an L-1-phosphatidylserine or an L-1-phosphatidylglycerol-phosphate through a phosphatidylserine synthase or a phosphatidylglycerophosphate synthase, respectively. The L-1-phosphatidylserine transforms into L-1-phosphatidylethanolamine through a phosphatidylserine decarboxylase. On the other hand, L-1-phosphatidylglycerol-phosphate gets transformed into an L-1-phosphatidyl-glycerol through a phosphatidylglycerophosphatase. These 2 products combine to produce a cardiolipin and an ethanolamine. The L-1 phosphatidyl-glycerol can also interact with cardiolipin synthase resulting in a glycerol and a cardiolipin.